Microbial metabolism in diverse environments - Nostoc cf. commune
KEGG pathway ncf01120
Organism: Nostoc cf. commune (Prokaryotes > Bacteria > Cyanobacteriota > Nostoc)
Projected from a reference pathway through KEGG orthologs, so not all of it need apply to this organism.
Only part of this genome's gene assignments is listed here.
Class: Pathway map

Assimilatory nitrate reduction, nitrate => ammonia (module M00531, complete in this genome)
1) Nitrate <=> Nitrite. Nitrite + H2O + 2 Oxidized ferredoxin <=> Nitrate + 2 Reduced ferredoxin (R00791, EC 1.7.7.2). Catalysed by ferredoxin-nitrate reductase: narB (ANSO36C_21630).
2) Nitrite <=> Ammonia. Ammonia + 2 H2O + 6 Oxidized ferredoxin <=> Nitrite + 6 Reduced ferredoxin + 6 H+ (R00790, EC 1.7.7.1). Catalysed by ferredoxin-nitrite reductase: nirA_1 (ANSO36C_07400), nirA_2 (ANSO36C_21610).

Reductive pentose phosphate cycle (Calvin cycle) (module M00165, partly present)
1) CO2 + D-Ribulose 1,5-bisphosphate <=> 3-Phospho-D-glycerate. D-Ribulose 1,5-bisphosphate + CO2 + H2O <=> 2 3-Phospho-D-glycerate (R00024, EC 4.1.1.39). Catalysed by ribulose-bisphosphate carboxylase large chain: cbbL (ANSO36C_16270); ribulose-bisphosphate carboxylase small chain: rbcS (ANSO36C_16250).
2) 3-Phospho-D-glycerate <=> 3-Phospho-D-glyceroyl phosphate. ATP + 3-Phospho-D-glycerate <=> ADP + 3-Phospho-D-glyceroyl phosphate (R01512, EC 2.7.2.3). Catalysed by phosphoglycerate kinase: pgk (ANSO36C_04750).
3) 3-Phospho-D-glyceroyl phosphate <=> D-Glyceraldehyde 3-phosphate. D-Glyceraldehyde 3-phosphate + Orthophosphate + NAD+ <=> 3-Phospho-D-glyceroyl phosphate + NADH + H+ (R01061, EC 1.2.1.12, 1.2.1.59). Catalysed by glyceraldehyde 3-phosphate dehydrogenase (phosphorylating): gap1_1 (ANSO36C_05680); glyceraldehyde-3-phosphate dehydrogenase (NAD(P)+) (phosphorylating): gap1_2 (ANSO36C_23090). Alternatively: D-Glyceraldehyde 3-phosphate + Orthophosphate + NADP+ <=> 3-Phospho-D-glyceroyl phosphate + NADPH + H+ (R01063, EC 1.2.1.59). Catalysed by glyceraldehyde-3-phosphate dehydrogenase (NAD(P)+) (phosphorylating): gap1_2.
4) D-Glyceraldehyde 3-phosphate <=> Glycerone phosphate (R01015, EC 5.3.1.1). Catalysed by triosephosphate isomerase (TIM): tpiA (ANSO36C_48750).
5) D-Glyceraldehyde 3-phosphate + Glycerone phosphate <=> D-Fructose 1,6-bisphosphate. D-Fructose 1,6-bisphosphate <=> Glycerone phosphate + D-Glyceraldehyde 3-phosphate (R01068, EC 4.1.2.13). Catalysed by fructose-bisphosphate aldolase, class II: fbaA (ANSO36C_01830); fructose-bisphosphate aldolase, class I: ANSO36C_05000.
6) D-Fructose 1,6-bisphosphate <=> D-Fructose 6-phosphate. D-Fructose 1,6-bisphosphate + H2O <=> D-Fructose 6-phosphate + Orthophosphate (R00762, EC 3.1.3.11). Catalysed by fructose-1,6-bisphosphatase I: fbp (ANSO36C_00520); fructose-1,6-bisphosphatase II / sedoheptulose-1,7-bisphosphatase: ANSO36C_24380.
7) D-Fructose 6-phosphate + D-Glyceraldehyde 3-phosphate <=> D-Erythrose 4-phosphate + D-Xylulose 5-phosphate. Reaction R01067.
8) D-Erythrose 4-phosphate + Glycerone phosphate <=> Sedoheptulose 1,7-bisphosphate. Sedoheptulose 1,7-bisphosphate <=> Glycerone phosphate + D-Erythrose 4-phosphate (R01829, EC 4.1.2.13). Catalysed by fructose-bisphosphate aldolase, class II: fbaA; fructose-bisphosphate aldolase, class I: ANSO36C_05000.
9) From the product of step 7: D-Erythrose 4-phosphate + D-Fructose 6-phosphate <=> Sedoheptulose 7-phosphate + D-Glyceraldehyde 3-phosphate. Sedoheptulose 7-phosphate + D-Glyceraldehyde 3-phosphate <=> D-Erythrose 4-phosphate + D-Fructose 6-phosphate (R08575, EC 2.2.1.2). Catalysed by transaldolase: tal_1 (ANSO36C_00530), tal_2 (ANSO36C_01320), tal_3 (ANSO36C_05660).
10) From the product of step 8: Sedoheptulose 1,7-bisphosphate <=> Sedoheptulose 7-phosphate. Sedoheptulose 1,7-bisphosphate + H2O <=> Sedoheptulose 7-phosphate + Orthophosphate (R01845, EC 3.1.3.11, 3.1.3.37). Catalysed by fructose-1,6-bisphosphatase II / sedoheptulose-1,7-bisphosphatase: ANSO36C_24380.
11) Sedoheptulose 7-phosphate + D-Glyceraldehyde 3-phosphate <=> D-Ribose 5-phosphate + D-Xylulose 5-phosphate. Reaction R01641.
12) D-Ribose 5-phosphate <=> D-Ribulose 5-phosphate (R01056, EC 5.3.1.6). Catalysed by ribose 5-phosphate isomerase A: rpiA (ANSO36C_09990).
13) From the product of step 11: D-Xylulose 5-phosphate <=> D-Ribulose 5-phosphate. D-Ribulose 5-phosphate <=> D-Xylulose 5-phosphate (R01529, EC 5.1.3.1). Catalysed by ribulose-phosphate 3-epimerase: rpe (ANSO36C_15510).
14) D-Ribulose 5-phosphate <=> D-Ribulose 1,5-bisphosphate. ATP + D-Ribulose 5-phosphate <=> ADP + D-Ribulose 1,5-bisphosphate (R01523, EC 2.7.1.19). Catalysed by phosphoribulokinase: prk (ANSO36C_12770).

Pentose phosphate pathway (Pentose phosphate cycle) (module M00004, partly present)
1) beta-D-Glucose 6-phosphate <=> D-Glucono-1,5-lactone 6-phosphate. beta-D-Glucose 6-phosphate + NADP+ <=> D-Glucono-1,5-lactone 6-phosphate + NADPH + H+ (R02736, EC 1.1.1.363, 1.1.1.49). Catalysed by glucose-6-phosphate 1-dehydrogenase: zwf (ANSO36C_00540). Alternatively: beta-D-Glucose 6-phosphate + NAD+ <=> D-Glucono-1,5-lactone 6-phosphate + NADH + H+ (R10907, EC 1.1.1.363). Catalysed by glucose-6-phosphate 1-dehydrogenase: zwf.
2) D-Glucono-1,5-lactone 6-phosphate <=> 6-Phospho-D-gluconate. D-Glucono-1,5-lactone 6-phosphate + H2O <=> 6-Phospho-D-gluconate (R02035, EC 3.1.1.31). Catalysed by 6-phosphogluconolactonase: ANSO36C_14900.
3) 6-Phospho-D-gluconate <=> D-Ribulose 5-phosphate. Reaction R01528 or R10221.
4) D-Ribulose 5-phosphate <=> D-Xylulose 5-phosphate. Reaction R01529 (rpe), as in step 13 of module M00165.
5) From the product of step 3: D-Ribulose 5-phosphate <=> D-Ribose 5-phosphate. Reaction R01056 (rpiA), as in step 12 of module M00165.
6) D-Ribose 5-phosphate + D-Xylulose 5-phosphate <=> Sedoheptulose 7-phosphate + D-Glyceraldehyde 3-phosphate. Reaction R01641.
7) Sedoheptulose 7-phosphate + D-Glyceraldehyde 3-phosphate <=> D-Erythrose 4-phosphate + D-Fructose 6-phosphate. Reaction R08575 (tal_1, tal_2, tal_3), as in step 9 of module M00165.
8) D-Erythrose 4-phosphate + D-Xylulose 5-phosphate <=> D-Fructose 6-phosphate + D-Glyceraldehyde 3-phosphate. Reaction R01067.
9) D-Fructose 6-phosphate <=> alpha-D-Glucose 6-phosphate. alpha-D-Glucose 6-phosphate <=> D-Fructose 6-phosphate (R13199, EC 5.3.1.9). Catalysed by glucose-6-phosphate isomerase: pgi (ANSO36C_24480).
10) alpha-D-Glucose 6-phosphate <=> beta-D-Glucose 6-phosphate (R02739, EC 5.3.1.9). Catalysed by glucose-6-phosphate isomerase: pgi.

Further reactions
  Acetyl-CoA <=> Malonyl-CoA. ATP + Acetyl-CoA + HCO3- <=> ADP + Orthophosphate + Malonyl-CoA (R00742, EC 6.4.1.2). Catalysed by acetyl-CoA carboxylase, biotin carboxylase subunit: accC (ANSO36C_42660); acetyl-CoA carboxylase carboxyl transferase subunit alpha: accA (ANSO36C_19380); acetyl-CoA carboxylase carboxyl transferase subunit beta: accD (ANSO36C_53630); acetyl-CoA carboxylase biotin carboxyl carrier protein: accB (ANSO36C_25500).
  Succinate <=> Fumarate. Quinone + Succinate <=> Hydroquinone + Fumarate (R02164, EC 1.3.5.1). Catalysed by succinate dehydrogenase flavoprotein subunit: sdhA (ANSO36C_11160); succinate dehydrogenase iron-sulfur subunit: ANSO36C_42710.
  Acetyl-CoA <=> Pyruvate. 2 Reduced ferredoxin + Acetyl-CoA + CO2 + 2 H+ <=> 2 Oxidized ferredoxin + Pyruvate + CoA (R01196, EC 1.2.7.1). Catalysed by pyruvate-ferredoxin/flavodoxin oxidoreductase: nifJ (ANSO36C_19910).
  Acetyl-CoA <=> Pyruvate. Pyruvate + CoA + Oxidized flavodoxin <=> Acetyl-CoA + CO2 + Reduced flavodoxin (R10866, EC 1.2.8.1). Catalysed by pyruvate-ferredoxin/flavodoxin oxidoreductase: nifJ.
  Pyruvate <=> Phosphoenolpyruvate. ATP + Pyruvate + H2O <=> AMP + Phosphoenolpyruvate + Orthophosphate (R00199, EC 2.7.9.2). Catalysed by pyruvate, water dikinase: ANSO36C_02780, ANSO36C_41140, ANSO36C_46690.
  Oxaloacetate <=> (S)-Malate. (S)-Malate + NAD+ <=> Oxaloacetate + NADH + H+ (R00342, EC 1.1.1.37). Catalysed by malate dehydrogenase: mdh (ANSO36C_22540).
  Succinate <=> Succinyl-CoA. ATP + Succinate + CoA <=> ADP + Orthophosphate + Succinyl-CoA (R00405, EC 6.2.1.5). Catalysed by succinyl-CoA synthetase alpha subunit: sucD (ANSO36C_61770); succinyl-CoA synthetase beta subunit: sucC (ANSO36C_61760).
  2-Oxoglutarate <=> Isocitrate. Isocitrate + NADP+ <=> 2-Oxoglutarate + CO2 + NADPH + H+ (R00267, EC 1.1.1.42). Catalysed by isocitrate dehydrogenase: icd (ANSO36C_54770).
  2-Oxoglutarate + Acetyl-CoA <=> (R)-2-Hydroxybutane-1,2,4-tricarboxylate. Acetyl-CoA + H2O + 2-Oxoglutarate <=> (R)-2-Hydroxybutane-1,2,4-tricarboxylate + CoA (R00271, EC 2.3.3.14). Catalysed by homocitrate synthase: ANSO36C_26370.
  Oxaloacetate + Acetyl-CoA <=> Citrate. Citrate + CoA <=> Acetyl-CoA + H2O + Oxaloacetate (R00351, EC 2.3.3.5). Catalysed by 2-methylcitrate synthase: ANSO36C_47930.
  Isocitrate <=> Oxalosuccinate. Isocitrate + NADP+ <=> Oxalosuccinate + NADPH + H+ (R01899, EC 1.1.1.42). Catalysed by isocitrate dehydrogenase: icd.
  Oxalosuccinate <=> 2-Oxoglutarate. Oxalosuccinate <=> 2-Oxoglutarate + CO2 (R00268, EC 1.1.1.42). Catalysed by isocitrate dehydrogenase: icd.
  2-Oxoglutarate <=> L-Glutamate. L-Glutamate + NADP+ + H2O <=> 2-Oxoglutarate + Ammonia + NADPH + H+ (R00248, EC 1.4.1.3). Catalysed by glutamate dehydrogenase (NAD(P)+): gdhA (ANSO36C_48090).
  5-Oxopentanoate <=> Glutarate. 5-Oxopentanoate + NAD+ + H2O <=> Glutarate + NADH + H+ (R02401, EC 1.2.1.20). Catalysed by succinate-semialdehyde dehydrogenase / glutarate-semialdehyde dehydrogenase: ANSO36C_05080.
  (S)-2-Hydroxyglutarate <=> 2-Oxoglutarate. (S)-2-Hydroxyglutarate + Quinone <=> 2-Oxoglutarate + Hydroquinone (R12217, EC 1.1.5.13). Catalysed by (S)-2-hydroxyglutarate dehydrogenase: ANSO36C_03120.
  Glycine <=> L-Serine. 5,10-Methylenetetrahydrofolate + Glycine + H2O <=> Tetrahydrofolate + L-Serine (R00945, EC 2.1.2.1). Catalysed by glycine hydroxymethyltransferase: glyA (ANSO36C_41570).
  L-Serine <=> Hydroxypyruvate. L-Serine + Glyoxylate <=> Hydroxypyruvate + Glycine (R00588, EC 2.6.1.45). Catalysed by alanine-glyoxylate transaminase / serine-glyoxylate transaminase / serine-pyruvate transaminase: ANSO36C_61010.
  2-Phospho-D-glycerate <=> Phosphoenolpyruvate. 2-Phospho-D-glycerate <=> Phosphoenolpyruvate + H2O (R00658, EC 4.2.1.11). Catalysed by enolase 1/2/3: eno (ANSO36C_31540).
  (3S)-3-Hydroxyadipyl-CoA <=> 3-Oxoadipyl-CoA. (3S)-3-Hydroxyadipyl-CoA + NAD+ <=> 3-Oxoadipyl-CoA + NADH + H+ (R06941, EC 1.1.1.157). Catalysed by 3-hydroxybutyryl-CoA dehydrogenase: ANSO36C_55080.
  Acetate <=> Acetyl phosphate. ATP + Acetate <=> ADP + Acetyl phosphate (R00315, EC 2.7.2.1). Catalysed by acetate kinase: ackA (ANSO36C_15050).
  Acetate <=> Acetyl-CoA. ATP + Acetate + CoA <=> AMP + Diphosphate + Acetyl-CoA (R00235, EC 6.2.1.1). Catalysed by acetyl-CoA synthetase: acsA (ANSO36C_18240).
  10-Formyltetrahydrofolate <=> 5,10-Methenyltetrahydrofolate. 5,10-Methenyltetrahydrofolate + H2O <=> 10-Formyltetrahydrofolate + H+ (R01655, EC 3.5.4.9). Catalysed by methylenetetrahydrofolate dehydrogenase (NADP+) / methenyltetrahydrofolate cyclohydrolase: folD (ANSO36C_25240).
  5,10-Methenyltetrahydrofolate <=> 5,10-Methylenetetrahydrofolate. 5,10-Methylenetetrahydrofolate + NADP+ <=> 5,10-Methenyltetrahydrofolate + NADPH (R01220, EC 1.5.1.5). Catalysed by methylenetetrahydrofolate dehydrogenase (NADP+) / methenyltetrahydrofolate cyclohydrolase: folD.
  5-Amino-6-(1-D-ribitylamino)uracil <=> 5-Amino-5-(4-hydroxybenzyl)-6-(D-ribitylimino)-5,6-dihydrouracil. 5-Amino-6-(1-D-ribitylamino)uracil + L-Tyrosine + S-Adenosyl-L-methionine <=> 5-Amino-5-(4-hydroxybenzyl)-6-(D-ribitylimino)-5,6-dihydrouracil + Iminoglycine + L-Methionine + 5'-Deoxyadenosine (R12161, EC 2.5.1.147). Catalysed by 5-amino-6-(D-ribitylamino)uracil---L-tyrosine 4-hydroxyphenyl transferase: cofH (ANSO36C_49100).
  5-Amino-5-(4-hydroxybenzyl)-6-(D-ribitylimino)-5,6-dihydrouracil <=> 7,8-Didemethyl-8-hydroxy-5-deazariboflavin. 5-Amino-5-(4-hydroxybenzyl)-6-(D-ribitylimino)-5,6-dihydrouracil + S-Adenosyl-L-methionine <=> 7,8-Didemethyl-8-hydroxy-5-deazariboflavin + Ammonia + L-Methionine + 5'-Deoxyadenosine (R12162, EC 4.3.1.32). Catalysed by 7,8-didemethyl-8-hydroxy-5-deazariboflavin synthase: cofG (ANSO36C_41310).
  (2R)-O-Phospho-3-sulfolactate <=> (2R)-3-Sulfolactate. (2R)-O-Phospho-3-sulfolactate + H2O <=> (2R)-3-Sulfolactate + Orthophosphate (R05789, EC 3.1.3.71). Catalysed by 2-phosphosulfolactate phosphatase: comB (ANSO36C_08170).
  (2R)-3-Sulfolactate <=> 3-Sulfopyruvate. (2R)-3-Sulfolactate + NAD+ <=> 3-Sulfopyruvate + NADH + H+ (R07136, EC 1.1.1.37). Catalysed by malate dehydrogenase: mdh.
  4-Phospho-L-aspartate <=> L-Aspartate 4-semialdehyde. L-Aspartate 4-semialdehyde + Orthophosphate + NADP+ <=> 4-Phospho-L-aspartate + NADPH + H+ (R02291, EC 1.2.1.11). Catalysed by aspartate-semialdehyde dehydrogenase: asd (ANSO36C_29990).
  2-Dehydro-3-deoxy-6-phospho-D-gluconate <=> Pyruvate + D-Glyceraldehyde 3-phosphate. 2-Dehydro-3-deoxy-6-phospho-D-gluconate <=> D-Glyceraldehyde 3-phosphate + Pyruvate (R05605, EC 4.1.2.14). Catalysed by 2-dehydro-3-deoxyphosphogluconate aldolase / (4S)-4-hydroxy-2-oxoglutarate aldolase: ANSO36C_01670.
  D-Fructose 6-phosphate <=> D-Fructose 1,6-bisphosphate. ATP + D-Fructose 6-phosphate <=> ADP + D-Fructose 1,6-bisphosphate (R00756, EC 2.7.1.11). Catalysed by ATP-dependent phosphofructokinase / diphosphate-dependent phosphofructokinase: pfkA (ANSO36C_22650).
  Sulfate <=> Adenylyl sulfate. ATP + Sulfate <=> Diphosphate + Adenylyl sulfate (R00529, EC 2.7.7.4). Catalysed by sulfate adenylyltransferase: sat (ANSO36C_43930).
  3'-Phosphoadenylyl sulfate <=> Sulfite. Thioredoxin + 3'-Phosphoadenylyl sulfate <=> Thioredoxin disulfide + Sulfite + Adenosine 3',5'-bisphosphate (R02021, EC 1.8.4.8). Catalysed by phosphoadenosine phosphosulfate reductase: cysH (ANSO36C_09640).
  Acetaldehyde <=> Acetate. Acetaldehyde + NAD+ + H2O <=> Acetate + NADH + H+ (R00710, EC 1.2.1.3). Catalysed by aldehyde dehydrogenase (NAD+): aldH (ANSO36C_29870).
  Acetylene <=> Ethylene. Acetylene + Reduced ferredoxin + 2 H+ + ATP + H2O <=> Ethylene + Oxidized ferredoxin + ADP + Orthophosphate (R05496, EC 1.18.6.1). Catalysed by nitrogenase molybdenum-iron protein alpha chain: nifD (ANSO36C_25900); nitrogenase iron protein NifH: nifH (ANSO36C_25890); nitrogenase molybdenum-iron protein beta chain: nifK (ANSO36C_26240).
  Glycolate <=> Glyoxylate. Glycolate + Oxygen <=> Glyoxylate + Hydrogen peroxide (R00475, EC 1.1.3.15). Catalysed by glycolate dehydrogenase FAD-linked subunit: glcD (ANSO36C_45410); glycolate dehydrogenase FAD-binding subunit: glcE (ANSO36C_49060); glycolate dehydrogenase iron-sulfur subunit: glcF (ANSO36C_49070).
  Glycolate <=> Glyoxylate. Glycolate + Acceptor <=> Glyoxylate + Reduced acceptor (R00476, EC 1.1.99.14). Catalysed by glycolate dehydrogenase FAD-linked subunit: glcD; glycolate dehydrogenase FAD-binding subunit: glcE; glycolate dehydrogenase iron-sulfur subunit: glcF.
  Pyruvate <=> Phosphoenolpyruvate. ATP + Pyruvate <=> ADP + Phosphoenolpyruvate (R00200, EC 2.7.1.40). Catalysed by pyruvate kinase: ANSO36C_05670, ANSO36C_32820.
  Phosphoenolpyruvate <=> 3-Phosphonopyruvate (R00661, EC 5.4.2.9). Catalysed by phosphoenolpyruvate phosphomutase: pepM (ANSO36C_01080).
  3-Phosphonopyruvate <=> Phosphonoacetaldehyde. 3-Phosphonopyruvate <=> Phosphonoacetaldehyde + CO2 (R04053, EC 4.1.1.82). Catalysed by phosphonopyruvate decarboxylase: ANSO36C_01090.
  Pyruvate <=> Acetyl-CoA. Pyruvate + CoA + NAD+ <=> Acetyl-CoA + CO2 + NADH + H+ (R00209, EC 1.2.1.104). Catalysed by pyruvate dehydrogenase E1 component subunit alpha: pdhA (ANSO36C_01870); pyruvate dehydrogenase E1 component subunit beta: ANSO36C_23560.
  Succinate semialdehyde <=> Succinate. Succinate semialdehyde + NAD+ + H2O <=> Succinate + NADH + H+ (R00713, EC 1.2.1.16). Catalysed by succinate-semialdehyde dehydrogenase / glutarate-semialdehyde dehydrogenase: ANSO36C_05080.
  Succinate semialdehyde <=> Succinate. Succinate semialdehyde + NADP+ + H2O <=> Succinate + NADPH + H+ (R00714, EC 1.2.1.16, 1.2.1.79). Catalysed by succinate-semialdehyde dehydrogenase / glutarate-semialdehyde dehydrogenase: ANSO36C_05080.
  (S)-3-Hydroxybutanoyl-CoA <=> Acetoacetyl-CoA. (S)-3-Hydroxybutanoyl-CoA + NADP+ <=> Acetoacetyl-CoA + NADPH + H+ (R01976, EC 1.1.1.157). Catalysed by 3-hydroxybutyryl-CoA dehydrogenase: ANSO36C_55080.
  L-Glutamate <=> 2-Oxoglutarate. L-Glutamate + NAD+ + H2O <=> 2-Oxoglutarate + Ammonia + NADH + H+ (R00243, EC 1.4.1.3). Catalysed by glutamate dehydrogenase (NAD(P)+): gdhA.
  4-Aminobutanoate <=> Succinate semialdehyde. 4-Aminobutanoate + 2-Oxoglutarate <=> Succinate semialdehyde + L-Glutamate (R01648, EC 2.6.1.19). Catalysed by 4-aminobutyrate aminotransferase: argD_2 (ANSO36C_19880).
  L-Glutamate <=> L-Glutamyl-tRNA(Glu). tRNA(Glu) + L-Glutamate + ATP <=> L-Glutamyl-tRNA(Glu) + Diphosphate + AMP (R05578, EC 6.1.1.17). Catalysed by glutamyl-tRNA synthetase: gltX (ANSO36C_27850).
  L-Glutamyl-tRNA(Glu) <=> (S)-4-Amino-5-oxopentanoate. L-Glutamyl-tRNA(Glu) + NADPH + H+ <=> (S)-4-Amino-5-oxopentanoate + tRNA(Glu) + NADP+ (R04109, EC 1.2.1.70). Catalysed by glutamyl-tRNA reductase: hemA (ANSO36C_24390).
  (S)-4-Amino-5-oxopentanoate <=> 5-Aminolevulinate. 5-Aminolevulinate <=> (S)-4-Amino-5-oxopentanoate (R02272, EC 5.4.3.8). Catalysed by glutamate-1-semialdehyde 2,1-aminomutase: hemL (ANSO36C_06180).
  5-Aminolevulinate <=> Porphobilinogen. 2 5-Aminolevulinate <=> Porphobilinogen + 2 H2O (R00036, EC 4.2.1.24). Catalysed by porphobilinogen synthase: hemB (ANSO36C_23550).
  Porphobilinogen <=> Hydroxymethylbilane. 4 Porphobilinogen + H2O <=> Hydroxymethylbilane + 4 Ammonia (R00084, EC 2.5.1.61). Catalysed by hydroxymethylbilane synthase: hemC (ANSO36C_23120).
  Hydroxymethylbilane <=> Uroporphyrinogen III. Hydroxymethylbilane <=> Uroporphyrinogen III + H2O (R03165, EC 4.2.1.75). Catalysed by uroporphyrinogen III methyltransferase / synthase: hemD (ANSO36C_40390).
  Uroporphyrinogen III <=> Precorrin 2. 2 S-Adenosyl-L-methionine + Uroporphyrinogen III <=> 2 S-Adenosyl-L-homocysteine + Precorrin 2 (R03194, EC 2.1.1.107). Catalysed by uroporphyrin-III C-methyltransferase: cobA (ANSO36C_03760); uroporphyrinogen III methyltransferase / synthase: hemD.
  3-Phospho-D-glycerate <=> 3-Phosphonooxypyruvate. 3-Phospho-D-glycerate + NAD+ <=> 3-Phosphonooxypyruvate + NADH + H+ (R01513, EC 1.1.1.95). Catalysed by D-3-phosphoglycerate dehydrogenase / 2-oxoglutarate reductase: serA (ANSO36C_21110).
  D-Fructose 6-phosphate <=> D-Erythrose 4-phosphate. D-Fructose 6-phosphate + Orthophosphate <=> Acetyl phosphate + D-Erythrose 4-phosphate + H2O (R00761, EC 4.1.2.22). Catalysed by xylulose-5-phosphate/fructose-6-phosphate phosphoketolase: ANSO36C_21820.
  D-Fructose 6-phosphate <=> D-Fructose 1,6-bisphosphate. Diphosphate + D-Fructose 6-phosphate <=> Orthophosphate + D-Fructose 1,6-bisphosphate (R00764, EC 2.7.1.90). Catalysed by ATP-dependent phosphofructokinase / diphosphate-dependent phosphofructokinase: pfkA.
  D-Ribose 5-phosphate <=> 5-Phospho-alpha-D-ribose 1-diphosphate. ATP + D-Ribose 5-phosphate <=> AMP + 5-Phospho-alpha-D-ribose 1-diphosphate (R01049, EC 2.7.6.1). Catalysed by ribose-phosphate pyrophosphokinase: prs (ANSO36C_60520).
  L-Serine <=> O-Acetyl-L-serine. L-Serine + Acetyl-CoA <=> O-Acetyl-L-serine + CoA (R00586, EC 2.3.1.30). Catalysed by serine O-acetyltransferase: cysE_1 (ANSO36C_25670), cysE_2 (ANSO36C_41900), cysE_3 (ANSO36C_50230).
  Hydrogen sulfide + O-Acetyl-L-serine <=> Acetate + L-Cysteine. O-Acetyl-L-serine + Hydrogen sulfide <=> L-Cysteine + Acetate (R00897, EC 2.5.1.47). Catalysed by cysteine synthase: cysK_1 (ANSO36C_08040), cysK_2 (ANSO36C_26800), cysK_3 (ANSO36C_50250).
  L-Serine <=> 5,10-Methylenetetrahydromethanopterin. L-Serine + 5,6,7,8-Tetrahydromethanopterin <=> 5,10-Methylenetetrahydromethanopterin + Glycine + H2O (R09099, EC 2.1.2.1). Catalysed by glycine hydroxymethyltransferase: glyA.
  2-Phospho-D-glycerate <=> 3-Phospho-D-glycerate (R01518, EC 5.4.2.12). Catalysed by 2,3-bisphosphoglycerate-independent phosphoglycerate mutase: gpmI (ANSO36C_36260).
  alpha-D-Glucose 6-phosphate <=> beta-D-Fructose 6-phosphate (R02740, EC 5.3.1.9). Catalysed by glucose-6-phosphate isomerase: pgi.
  4-Hydroxybenzoate <=> Phenol. 4-Hydroxybenzoate <=> Phenol + CO2 (R01238, EC 4.1.1.61). Catalysed by flavin prenyltransferase: ubiX (ANSO36C_49560).
  S-(Hydroxymethyl)glutathione <=> S-Formylglutathione. S-(Hydroxymethyl)glutathione + NAD+ <=> S-Formylglutathione + NADH + H+ (R06983, EC 1.1.1.284). Catalysed by S-(hydroxymethyl)glutathione dehydrogenase / alcohol dehydrogenase: ANSO36C_21760.
  S-Formylglutathione <=> Formate. S-Formylglutathione + H2O <=> Formate + Glutathione (R00527, EC 3.1.2.12). Catalysed by S-formylglutathione hydrolase: ANSO36C_47020.
  D-Gluconic acid <=> 6-Phospho-D-gluconate. ATP + D-Gluconic acid <=> ADP + 6-Phospho-D-gluconate (R01737, EC 2.7.1.12). Catalysed by gluconokinase: idnK (ANSO36C_05880).
  L-Aspartate 4-semialdehyde <=> (2S,4S)-4-Hydroxy-2,3,4,5-tetrahydrodipicolinate. L-Aspartate 4-semialdehyde + Pyruvate <=> (2S,4S)-4-Hydroxy-2,3,4,5-tetrahydrodipicolinate + H2O (R10147, EC 4.3.3.7). Catalysed by 4-hydroxy-tetrahydrodipicolinate synthase: dapA_2 (ANSO36C_29980).
  (S)-Allantoin <=> Allantoate. (S)-Allantoin + H2O <=> Allantoate (R02425, EC 3.5.2.5). Catalysed by allantoinase: allB (ANSO36C_09120).
  Urea <=> HCO3- + Ammonia. Urea + 2 H2O <=> HCO3- + 2 Ammonia (R13420, EC 3.5.1.5). Catalysed by urease subunit alpha: ureC (ANSO36C_29770); urease subunit beta: ureB (ANSO36C_29760); urease subunit gamma: ureA (ANSO36C_29750).
  Ammonia <=> L-Glutamine. ATP + L-Glutamate + Ammonia <=> ADP + Orthophosphate + L-Glutamine (R00253, EC 6.3.1.2). Catalysed by glutamine synthetase: glnA (ANSO36C_19620).
  Acrylic acid <=> Acrylamide. Acrylic acid + Ammonia <=> Acrylamide + H2O (R05551, EC 3.5.1.4). Catalysed by amidase: amiB2 (ANSO36C_11610).
  3'-Phosphoadenylyl sulfate <=> Adenylyl sulfate. 3'-Phosphoadenylyl sulfate + H2O <=> Adenylyl sulfate + Orthophosphate (R00508, EC 3.1.3.7). Catalysed by 3'(2'), 5'-bisphosphate nucleotidase: cysQ (ANSO36C_47560).
  Nitrogen <=> Ammonia. 16 ATP + Nitrogen + 8 Reduced ferredoxin + 8 H+ + 16 H2O <=> 16 Orthophosphate + 16 ADP + 8 Oxidized ferredoxin + 2 Ammonia + Hydrogen (R05185, EC 1.18.6.1). Catalysed by nitrogenase molybdenum-iron protein alpha chain: nifD; nitrogenase iron protein NifH: nifH; nitrogenase molybdenum-iron protein beta chain: nifK.
  Thiosulfate <=> Sulfite. Thiosulfate + Cyanide ion <=> Sulfite + Thiocyanate (R01931, EC 2.8.1.1). Catalysed by thiosulfate/3-mercaptopyruvate sulfurtransferase: ANSO36C_05590, ANSO36C_42270.
  D-Glucose 1-phosphate <=> UDP-glucose. UTP + D-Glucose 1-phosphate <=> Diphosphate + UDP-glucose (R00289, EC 2.7.7.9). Catalysed by UTP--glucose-1-phosphate uridylyltransferase: ANSO36C_59590.
  (R)-Lactate <=> Pyruvate. (R)-Lactate + NAD+ <=> Pyruvate + NADH + H+ (R00704, EC 1.1.1.28). Catalysed by D-lactate dehydrogenase: ddh (ANSO36C_07070).
  Ethanol <=> Acetaldehyde. Ethanol + NAD+ <=> Acetaldehyde + NADH + H+ (R00754, EC 1.1.1.1). Catalysed by S-(hydroxymethyl)glutathione dehydrogenase / alcohol dehydrogenase: ANSO36C_21760.
  D-Fructose 1-phosphate <=> Glycerone phosphate. D-Fructose 1-phosphate <=> Glycerone phosphate + D-Glyceraldehyde (R02568, EC 4.1.2.13). Catalysed by fructose-bisphosphate aldolase, class II: fbaA; fructose-bisphosphate aldolase, class I: ANSO36C_05000.
  beta-D-Glucose <=> D-Glucono-1,5-lactone. beta-D-Glucose + NAD+ <=> D-Glucono-1,5-lactone + NADH + H+ (R01520, EC 1.1.1.47). Catalysed by glucose 1-dehydrogenase: ANSO36C_54580, gdh (ANSO36C_57120).
  D-Glucono-1,5-lactone <=> D-Gluconic acid. D-Glucono-1,5-lactone + H2O <=> D-Gluconic acid (R01519, EC 3.1.1.17). Catalysed by gluconolactonase: ANSO36C_54470.
  beta-D-Glucose <=> D-Glucono-1,5-lactone. beta-D-Glucose + NADP+ <=> D-Glucono-1,5-lactone + NADPH + H+ (R01521, EC 1.1.1.47). Catalysed by glucose 1-dehydrogenase: ANSO36C_54580, gdh.
  beta-D-Glucose <=> beta-D-Glucose 6-phosphate. ATP + beta-D-Glucose <=> ADP + beta-D-Glucose 6-phosphate (R01600, EC 2.7.1.2). Catalysed by glucokinase: glk (ANSO36C_29220); glucokinase: ANSO36C_09860.
  beta-D-Glucose <=> beta-D-Glucose 6-phosphate. Polyphosphate + beta-D-Glucose <=> Polyphosphate + beta-D-Glucose 6-phosphate (R02187, EC 2.7.1.63). Catalysed by polyphosphate glucokinase: ANSO36C_03830.
  alpha-D-Glucose <=> alpha-D-Glucose 6-phosphate. ATP + alpha-D-Glucose <=> ADP + alpha-D-Glucose 6-phosphate (R01786, EC 2.7.1.2). Catalysed by glucokinase: glk; glucokinase: ANSO36C_09860.
  alpha-D-Glucose <=> alpha-D-Glucose 6-phosphate. Polyphosphate + alpha-D-Glucose <=> Polyphosphate + alpha-D-Glucose 6-phosphate (R02189, EC 2.7.1.63). Catalysed by polyphosphate glucokinase: ANSO36C_03830.
  D-Glucose 1-phosphate <=> alpha-D-Glucose 6-phosphate (R00959, EC 5.4.2.2). Catalysed by phosphoglucomutase: ANSO36C_05550.
  Benzoyl phosphate <=> Benzoate. Benzoyl phosphate + H2O <=> Benzoate + Orthophosphate (R01421, EC 3.6.1.7). Catalysed by acylphosphatase: acyP (ANSO36C_03900).
  Cholesterol <=> Cholest-4-en-3-one. Cholesterol + Oxygen <=> Cholest-4-en-3-one + Hydrogen peroxide (R01459, EC 1.1.3.6). Catalysed by cholesterol oxidase: ANSO36C_25600.
  Pyridoxine <=> Pyridoxal. Pyridoxine + NADP+ <=> Pyridoxal + NADPH + H+ (R01708, EC 1.1.1.65). Catalysed by pyridoxine 4-dehydrogenase: tas (ANSO36C_07360).
  Pyridoxamine <=> Pyridoxal. Pyridoxamine + H2O + Oxygen <=> Pyridoxal + Ammonia + Hydrogen peroxide (R01710, EC 1.4.3.5). Catalysed by pyridoxamine 5'-phosphate oxidase: ANSO36C_41890, pdxH (ANSO36C_49690).
  Pyridoxine <=> Pyridoxal. Pyridoxine + Oxygen <=> Pyridoxal + Hydrogen peroxide (R01711, EC 1.4.3.5). Catalysed by pyridoxamine 5'-phosphate oxidase: ANSO36C_41890, pdxH.
  L-Homoserine <=> O-Phospho-L-homoserine. ATP + L-Homoserine <=> ADP + O-Phospho-L-homoserine (R01771, EC 2.7.1.39). Catalysed by homoserine kinase: thrB (ANSO36C_00720).
  O-Phospho-L-homoserine <=> L-Threonine. O-Phospho-L-homoserine + H2O <=> L-Threonine + Orthophosphate (R01466, EC 4.2.3.1). Catalysed by threonine synthase: thrC (ANSO36C_53020).
  L-Threonine <=> Glycine. L-Threonine <=> Glycine + Acetaldehyde (R00751, EC 4.1.2.48). Catalysed by threonine aldolase: ANSO36C_34360, ANSO36C_56020.
  L-Homoserine <=> L-Aspartate 4-semialdehyde. L-Homoserine + NAD+ <=> L-Aspartate 4-semialdehyde + NADH + H+ (R01773, EC 1.1.1.3). Catalysed by homoserine dehydrogenase: thrA (ANSO36C_12800).
  L-Homoserine <=> L-Aspartate 4-semialdehyde. L-Homoserine + NADP+ <=> L-Aspartate 4-semialdehyde + NADPH + H+ (R01775, EC 1.1.1.3). Catalysed by homoserine dehydrogenase: thrA.
  (S)-Lactate <=> Pyruvate. (S)-Lactate + NAD+ <=> Pyruvate + NADH + H+ (R00703, EC 1.1.1.27). Catalysed by L-lactate dehydrogenase: ldh (ANSO36C_50890).
  epsilon-Caprolactone <=> 6-Hydroxyhexanoic acid. epsilon-Caprolactone + H2O <=> 6-Hydroxyhexanoic acid (R03751, EC 3.1.1.17). Catalysed by gluconolactonase: ANSO36C_54470.
  LL-2,6-Diaminoheptanedioate <=> meso-2,6-Diaminoheptanedioate (R02735, EC 5.1.1.7). Catalysed by diaminopimelate epimerase: dapF (ANSO36C_33730).
  meso-2,6-Diaminoheptanedioate <=> L-Lysine. meso-2,6-Diaminoheptanedioate <=> L-Lysine + CO2 (R00451, EC 4.1.1.20). Catalysed by diaminopimelate decarboxylase: ANSO36C_34690.
  2-Aminoethylphosphonate <=> Phosphonoacetaldehyde. 2-Aminoethylphosphonate + Pyruvate <=> Phosphonoacetaldehyde + L-Alanine (R04152, EC 2.6.1.37). Catalysed by 2-aminoethylphosphonate-pyruvate transaminase: phnW (ANSO36C_01100).
  2,3,4,5-Tetrahydrodipicolinate <=> (2S,4S)-4-Hydroxy-2,3,4,5-tetrahydrodipicolinate. 2,3,4,5-Tetrahydrodipicolinate + NAD+ + H2O <=> (2S,4S)-4-Hydroxy-2,3,4,5-tetrahydrodipicolinate + NADH + H+ (R04198, EC 1.17.1.8). Catalysed by 4-hydroxy-tetrahydrodipicolinate reductase: dapB (ANSO36C_16300).
  2,3,4,5-Tetrahydrodipicolinate <=> (2S,4S)-4-Hydroxy-2,3,4,5-tetrahydrodipicolinate. 2,3,4,5-Tetrahydrodipicolinate + NADP+ + H2O <=> (2S,4S)-4-Hydroxy-2,3,4,5-tetrahydrodipicolinate + NADPH + H+ (R04199, EC 1.17.1.8). Catalysed by 4-hydroxy-tetrahydrodipicolinate reductase: dapB.
  Protoanemonin <=> cis-Acetylacrylate. Protoanemonin + H2O <=> cis-Acetylacrylate (R05510, EC 3.1.1.45). Catalysed by carboxymethylenebutenolidase: ANSO36C_26120, ANSO36C_28190, ANSO36C_32310, ANSO36C_50970.
  N-Succinyl-LL-2,6-diaminoheptanedioate <=> N-Succinyl-2-L-amino-6-oxoheptanedioate. N-Succinyl-LL-2,6-diaminoheptanedioate + 2-Oxoglutarate <=> N-Succinyl-2-L-amino-6-oxoheptanedioate + L-Glutamate (R04475, EC 2.6.1.17). Catalysed by acetylornithine/N-succinyldiaminopimelate aminotransferase: argD_1 (ANSO36C_06910).
  cis-4-Carboxymethylenebut-2-en-4-olide <=> 2-Maleylacetate. cis-4-Carboxymethylenebut-2-en-4-olide + H2O <=> 2-Maleylacetate (R03893, EC 3.1.1.45). Catalysed by carboxymethylenebutenolidase: ANSO36C_26120, ANSO36C_28190, ANSO36C_32310, ANSO36C_50970.
  Chloroacetaldehyde <=> Chloroacetic acid. Chloroacetaldehyde + NAD+ + H2O <=> Chloroacetic acid + NADH + H+ (R05286, EC 1.2.1.3). Catalysed by aldehyde dehydrogenase (NAD+): aldH.
  Chloroacetic acid <=> Glycolate. Chloroacetic acid + H2O <=> Glycolate + Hydrochloric acid (R05287, EC 3.8.1.2). Catalysed by 2-haloacid dehalogenase: dehII (ANSO36C_46570), ANSO36C_63080.
  trans-3-Chloro-2-propene-1-ol <=> trans-3-Chloroallyl aldehyde. trans-3-Chloro-2-propene-1-ol + NAD+ <=> trans-3-Chloroallyl aldehyde + NADH + H+ (R05233, EC 1.1.1.1). Catalysed by S-(hydroxymethyl)glutathione dehydrogenase / alcohol dehydrogenase: ANSO36C_21760.
  trans-3-Chloroallyl aldehyde <=> trans-3-Chloroacrylic acid. trans-3-Chloroallyl aldehyde + H2O <=> trans-3-Chloroacrylic acid + 2 H+ (R05237, EC 1.2.1.3). Catalysed by aldehyde dehydrogenase (NAD+): aldH.
  cis-3-Chloro-2-propene-1-ol <=> cis-3-Chloroallyl aldehyde. cis-3-Chloro-2-propene-1-ol + NAD+ <=> cis-3-Chloroallyl aldehyde + NADH + H+ (R05234, EC 1.1.1.1). Catalysed by S-(hydroxymethyl)glutathione dehydrogenase / alcohol dehydrogenase: ANSO36C_21760.
  cis-3-Chloroallyl aldehyde <=> cis-3-Chloroacrylic acid. cis-3-Chloroallyl aldehyde + H2O <=> cis-3-Chloroacrylic acid + 2 H+ (R05238, EC 1.2.1.3). Catalysed by aldehyde dehydrogenase (NAD+): aldH.
  cis-2-Chloro-4-carboxymethylenebut-2-en-1,4-olide <=> 2-Chloromaleylacetate. cis-2-Chloro-4-carboxymethylenebut-2-en-1,4-olide + H2O <=> 2-Chloromaleylacetate (R05511, EC 3.1.1.45). Catalysed by carboxymethylenebutenolidase: ANSO36C_26120, ANSO36C_28190, ANSO36C_32310, ANSO36C_50970.
  trans-4-Carboxymethylenebut-2-en-4-olide <=> 2-Maleylacetate. trans-4-Carboxymethylenebut-2-en-4-olide + H2O <=> 2-Maleylacetate (R06838, EC 3.1.1.45). Catalysed by carboxymethylenebutenolidase: ANSO36C_26120, ANSO36C_28190, ANSO36C_32310, ANSO36C_50970.
  Urea-1-carboxylate <=> CO2. Urea-1-carboxylate + H2O <=> 2 CO2 + 2 Ammonia (R00005, EC 3.5.1.54). Catalysed by allophanate hydrolase: ANSO36C_00210.
  2,5-Dichloro-carboxymethylenebut-2-en-4-olide <=> 2,5-Dichloro-4-oxohex-2-enedioate. 2,5-Dichloro-carboxymethylenebut-2-en-4-olide + H2O <=> 2,5-Dichloro-4-oxohex-2-enedioate (R06835, EC 3.1.1.45). Catalysed by carboxymethylenebutenolidase: ANSO36C_26120, ANSO36C_28190, ANSO36C_32310, ANSO36C_50970.
  1-Hydroxymethylnaphthalene <=> 1-Naphthaldehyde. 1-Hydroxymethylnaphthalene + NAD+ <=> 1-Naphthaldehyde + NADH + H+ (R06917, EC 1.1.1.1). Catalysed by S-(hydroxymethyl)glutathione dehydrogenase / alcohol dehydrogenase: ANSO36C_21760.
  (2-Naphthyl)methanol <=> 2-Naphthaldehyde. (2-Naphthyl)methanol + NAD+ <=> 2-Naphthaldehyde + NADH + H+ (R06927, EC 1.1.1.1). Catalysed by S-(hydroxymethyl)glutathione dehydrogenase / alcohol dehydrogenase: ANSO36C_21760.
  2-Phenylacetamide <=> Phenylacetic acid. 2-Phenylacetamide + H2O <=> Phenylacetic acid + Ammonia (R02540, EC 3.5.1.4). Catalysed by amidase: amiB2.
  Benzamide <=> Benzoate. Benzamide + H2O <=> Benzoate + Ammonia (R05590, EC 3.5.1.4). Catalysed by amidase: amiB2.
  Trinitrotoluene <=> 4-Hydroxylamino-2,6-dinitrotoluene. Trinitrotoluene + 2 NADPH + 2 H+ <=> 4-Hydroxylamino-2,6-dinitrotoluene + 2 NADP+ + H2O (R08014, EC 1.-.-.-). Catalysed by N-ethylmaleimide reductase: nemA (ANSO36C_39890).
  2,4-Diamino-6-nitrotoluene <=> 2,4-Diamino-6-hydroxylaminotoluene (R08034, EC 1.12.99.6). Catalysed by uptake hydrogenase small subunit: ANSO36C_26570; uptake hydrogenase large subunit: ANSO36C_26560.
  Trinitrotoluene <=> 4-Hydroxylamino-2,6-dinitrotoluene. Trinitrotoluene + 2 NADH + 2 H+ <=> 4-Hydroxylamino-2,6-dinitrotoluene + 2 NAD+ + H2O (R08017, EC 1.-.-.-). Catalysed by N-ethylmaleimide reductase: nemA.
  Trinitrotoluene <=> 2-Hydroxylamino-4,6-dinitrotoluene. Trinitrotoluene + 2 NADH + 2 H+ <=> 2-Hydroxylamino-4,6-dinitrotoluene + 2 NAD+ + H2O (R08042, EC 1.-.-.-). Catalysed by N-ethylmaleimide reductase: nemA.
  5-Fluoromuconolactone <=> 2-Maleylacetate. 5-Fluoromuconolactone + H2O <=> 2-Maleylacetate + Hydrofluoric acid (R08120, EC 3.1.1.45). Catalysed by carboxymethylenebutenolidase: ANSO36C_26120, ANSO36C_28190, ANSO36C_32310, ANSO36C_50970.
  4-Fluoromuconolactone <=> 2-Maleylacetate. 4-Fluoromuconolactone + H2O <=> 2-Maleylacetate + Hydrofluoric acid (R08121, EC 3.1.1.45). Catalysed by carboxymethylenebutenolidase: ANSO36C_26120, ANSO36C_28190, ANSO36C_32310, ANSO36C_50970.
  2,3,5-Trichlorodienelactone <=> 2,3,5-Trichloromaleylacetate. 2,3,5-Trichlorodienelactone + H2O <=> 2,3,5-Trichloromaleylacetate (R09136, EC 3.1.1.45). Catalysed by carboxymethylenebutenolidase: ANSO36C_26120, ANSO36C_28190, ANSO36C_32310, ANSO36C_50970.
  3-Chloro-2-methyldienelactone <=> 3-Chloro-2-methylmaleylacetate. 3-Chloro-2-methyldienelactone + H2O <=> 3-Chloro-2-methylmaleylacetate (R09220, EC 3.1.1.45). Catalysed by carboxymethylenebutenolidase: ANSO36C_26120, ANSO36C_28190, ANSO36C_32310, ANSO36C_50970.
  2-Chloro-5-methyl-cis-dienelactone <=> 2-Chloro-5-methylmaleylacetate. 2-Chloro-5-methyl-cis-dienelactone + H2O <=> 2-Chloro-5-methylmaleylacetate (R09222, EC 3.1.1.45). Catalysed by carboxymethylenebutenolidase: ANSO36C_26120, ANSO36C_28190, ANSO36C_32310, ANSO36C_50970.
  Methanesulfonic acid <=> Sulfite. Methanesulfonic acid + Reduced FMN + Oxygen <=> FMN + Sulfite + H2O + Formaldehyde (R10206, EC 1.14.14.34, 1.14.14.5). Catalysed by FMN reductase: ANSO36C_51270; alkanesulfonate monooxygenase: ssuD (ANSO36C_51280).
  Guanidine <=> Carboxyguanidine. ATP + Guanidine + HCO3- <=> ADP + Orthophosphate + Carboxyguanidine (R13626, EC 6.3.4.26). Catalysed by urea/guanidine carboxylase: ANSO36C_00950.

Modules complete in this genome
  Assimilatory nitrate reduction, nitrate => ammonia (M00531)
  Nitrogen fixation, nitrogen => ammonia (M00175)
